Pyruvate metabolism in an organism or community that the file does not name
Subsystem of bin_26_metaspades (gzampieri/coco_paper), a genome-scale metabolic model of an organism or community that the file does not name. It holds 11 reactions and 12 genes.
The model file names no subsystems; reactions are grouped by the subsystem or pathway that their identifiers have in BiGG, VMH, KEGG or MetaCyc, so a group may be only a fragment of its pathway.

1. Acetate kinase, EC 2.7.2.15
   Acetate + ATP <=> Acetyl phosphate + ADP  (cytosol)
   Genes: bin_26_metaspades__12_53

2. Phosphotransacetylase, EC 2.3.1.8
   Acetyl-CoA + Phosphate <=> Acetyl phosphate + Coenzyme A  (cytosol)
   Genes: bin_26_metaspades__3_33

3. Acetyl-CoA synthetase, EC 6.2.1.1
   Acetate + ATP + Coenzyme A => Acetyl-CoA + AMP + Diphosphate  (cytosol)
   Genes: bin_26_metaspades__6_13

4. Acetaldehyde dehydrogenase (acetylating), EC 1.2.1.10
   Acetaldehyde + Coenzyme A + Nicotinamide adenine dinucleotide <=> Acetyl-CoA + H+ + Nicotinamide adenine dinucleotide - reduced  (cytosol)
   Genes: bin_26_metaspades__4_108

5. Acetaldehyde dehydrogenase
   Acetyl-CoA + 2 H+ + 2 Nicotinamide adenine dinucleotide - reduced => Coenzyme A + Ethanol + 2 Nicotinamide adenine dinucleotide  (cytosol)
   Genes: bin_26_metaspades__4_108

6. Alcohol dehydrogenase (ethanol), EC 1.1.1.71
   Ethanol + Nicotinamide adenine dinucleotide <=> Acetaldehyde + H+ + Nicotinamide adenine dinucleotide - reduced  (cytosol)
   Genes: bin_26_metaspades__4_108 or bin_26_metaspades__6_34

7. Aldose reductase (acetol)
   Acetol + H+ + Nicotinamide adenine dinucleotide phosphate - reduced => (S)-Propane-1,2-diol + Nicotinamide adenine dinucleotide phosphate  (cytosol)

8. Lactate racemase, EC 5.1.2.1
   L-Lactate <=> D-Lactate  (cytosol)

9. Sodium transport out via ABC system, EC 3.6.3.15, 3.6.3.7
   ATP [cytosol] + H2O [cytosol] + Sodium [cytosol] => ADP [cytosol] + H+ [cytosol] + Phosphate [cytosol] + Sodium [extracellular space]
   Genes: bin_26_metaspades__7_56

10. Oxaloacetate decarboxylase, EC 4.1.1.3
   H+ + Oxaloacetate => CO2 + Pyruvate  (cytosol)
   Genes: bin_26_metaspades__14_42 or bin_26_metaspades__1_153 or bin_26_metaspades__9_19

11. Pyruvate formate lyase, EC 2.3.1.54
   Coenzyme A + Pyruvate => Acetyl-CoA + Formate  (cytosol)
   Genes: bin_26_metaspades__2_138 or (bin_26_metaspades__2_153 and bin_26_metaspades__2_154)